One subsystem of Path2Models BMID000000142032, a genome-scale metabolic model of Rhodobacter sphaeroides (strain ATCC 17025 / ATH 2.4.3): 2 reactions and 6 genes.
The model assigns no subsystems; reactions are grouped by the KEGG pathway of their KEGG reaction, so a group may be only a fragment of its pathway. Arrows are two-way because the pipeline did not curate directions.

1. R05247, EC 1.13.11.-, 1.14.12.-
   H(+) + NADH(2-) + dioxygen + p-cumate <-> cis-5,6-dihydroxy-4-isopropylcyclohexa-1,3-dienecarboxylate + NAD(+)  (intracellular)
   Genes: Rsph17025_3006

2. acetaldehyde:NAD+ oxidoreductase (CoA-acetylating), EC 1.2.1.10
   H(+) + NADH(2-) + acetyl-CoA(4-) <-> CoA + acetaldehyde + NAD(+)  (intracellular)
   Genes: MetaCyc_GHE1_2938_MONOMER or MetaCyc_GHE1_4052_MONOMER or MetaCyc_GHE1_4163_MONOMER or MetaCyc_GHE1_4237_MONOMER or MetaCyc_GHE1_1224_MONOMER

Subsystem: Xylene degradation